Leptolyngbya_sp.O-77 (paromita98/RECONSTRUCTION-OF-GENOME-SCALE-METABOLIC-MODEL): purine nucleobases degradation I (anaerobic)
Organism: an organism or community that the file does not name
4 reactions and 4 genes.

1. ATP:acetate phosphotransferase (rxn00225_c0), EC 2.7.2.1
   ATP + Acetate <-> ADP + Acetylphosphate  (cytosol)
   Genes: NZ_AP017367_1_369981_371189

2. 5,10-Methenyltetrahydrofolate 5-hydrolase(decyclizing) (rxn01211_c0), EC 3.5.4.9
   H2O + 5-10-Methenyltetrahydrofolate <-> H+ + 10-Formyltetrahydrofolate  (cytosol)
   Genes: NZ_AP017367_1_1611713_1612558

3. 10-Formyltetrahydrofolate amidohydrolase (rxn00691_c0), EC 3.5.1.10
   H2O + 10-Formyltetrahydrofolate -> H+ + Formate + Tetrahydrofolate  (cytosol)
   Genes: NZ_AP017367_1_1304649_1305476

4. Guanine aminohydrolase (rxn01225_c0), EC 3.5.4.3
   H2O + H+ + Guanine -> NH3 + XAN  (cytosol)
   Genes: NZ_AP017367_1_3851300_3852625